AOryzifermentans (Anna-cell/mimeco): L-valine degradation II
Organism: an organism or community that the file does not name
21 reactions and 6 genes.

1. Ethanol:NAD+ oxidoreductase (rxn00543_c0), EC 1.1.1.1
   NAD + Ethanol <-> H+ + NADH + Acetaldehyde  (cytosol)
   Genes: WP_063353251.1 or WP_063354032.1 or WP_089179076.1
   KEGG R00754; MetaNetX MNXR95725

2. Glycerol:NAD+ oxidoreductase (rxn00763_c0), EC 1.1.1.1
   NAD + Glycerol <-> H+ + NADH + D-Glyceraldehyde  (cytosol)
   Genes: WP_063353251.1 or WP_063354032.1 or WP_089178726.1 or WP_089179076.1
   KEGG R01036; MetaNetX MNXR95709

3. L-Leucine:2-oxoglutarate aminotransferase (rxn00806_c0), EC 2.6.1.42
   2-Oxoglutarate + L-Leucine <-> L-Glutamate + 4MOP  (cytosol)
   Genes: WP_162870690.1
   KEGG R01090; MetaNetX MNXR96229

4. L-Valine:2-oxoglutarate aminotransferase (rxn00903_c0), EC 2.6.1.42
   2-Oxoglutarate + L-Valine <-> L-Glutamate + 3-Methyl-2-oxobutanoate  (cytosol)
   Genes: WP_162870690.1
   KEGG R01214; MetaNetX MNXR96230

5. L-Isoleucine:2-oxoglutarate aminotransferase (rxn01575_c0), EC 2.6.1.42
   2-Oxoglutarate + L-Isoleucine <-> L-Glutamate + 3MOP  (cytosol)
   Genes: WP_162870690.1
   KEGG R02199; MetaNetX MNXR96228

6. (3S)-3-Methyl-2-oxopentanoate carboxy-lyase (rxn02748_c0), EC 4.1.1.72
   H+ + 3MOP -> CO2 + 2-Methylbutanal  (cytosol)
   Genes: WP_006115789.1
   KEGG R03894; MetaNetX MNXR94925

7. Retinol:NAD+ oxidoreductase (rxn01530_c0), EC 1.1.1.1
   NAD + Retinol <-> H+ + NADH + Retinal  (cytosol)
   Genes: WP_063353251.1 or WP_063354032.1 or WP_089179076.1
   KEGG R02124; MetaNetX MNXR103439

8. Propane-1,3-diol:NAD+ 1-oxidoreductase (rxn01710_c0), EC 1.1.1.1
   H+ + NADH + Propanal <-> NAD + Optal  (cytosol)
   Genes: WP_063353251.1 or WP_063354032.1 or WP_089179076.1
   KEGG R02377; MetaNetX MNXR95727

9. Phenylethylalcohol:NAD+ oxidoreductase (rxn01902_c0), EC 1.1.1.1
   NAD + 2-phenylethanol <-> H+ + NADH + alpha-Tolualdehyde  (cytosol)
   Genes: WP_063353251.1 or WP_063354032.1
   KEGG R02611; MetaNetX MNXR95722

10. 4-Hydroxyphenylethanol:NAD+ oxidoreductase (rxn02996_c0), EC 1.1.1.1
   NAD + Tyrosol <-> H+ + NADH + 4-Hydroxyphenylacetaldehyde  (cytosol)
   Genes: WP_063353251.1 or WP_063354032.1
   KEGG R04304; MetaNetX MNXR108795

11. rxn03282 (rxn03282_c0), EC 1.1.1.1
   NAD + 5beta-Cholestane-3alpha,7alpha,26-triol <-> H+ + NADH + 3alpha,7alpha-Dihydroxy-5beta-cholestan-26-al  (cytosol)
   Genes: WP_063353251.1 or WP_063354032.1 or WP_089179076.1
   KEGG R04805; MetaNetX MNXR109129

12. 3,4-Dihydroxyphenylethyleneglycol:NAD+ oxidoreductase (rxn03333_c0), EC 1.1.1.1
   NAD + 3,4-Dihydroxyphenylethyleneglycol <-> H+ + NADH + 3,4-Dihydroxymandelaldehyde  (cytosol)
   Genes: WP_063353251.1 or WP_063354032.1 or WP_089179076.1
   KEGG R04880; MetaNetX MNXR94833

13. 3-Methylbutanol:NAD(P) oxidoreductase (rxn03955_c0), EC 1.1.1.1
   NAD + Isoamyl alcohol <-> H+ + NADH + 3-Methylbutanal  (cytosol)
   Genes: WP_063353251.1 or WP_063354032.1 or WP_089179076.1
   MetaNetX MNXR95720

14. 1-hydroxymethylnaphthalene:NAD+ oxidoreductase (rxn04726_c0), EC 1.1.1.1
   NAD + 1-Naphthalenemethanol <-> H+ + NADH + 1-Naphthaldehyde  (cytosol)
   Genes: WP_063353251.1 or WP_063354032.1 or WP_089179076.1
   KEGG R06917; MetaNetX MNXR110642

15. (2-naphthyl)methanol:NAD+ oxidoreductase (rxn04736_c0), EC 1.1.1.1
   NAD + (2-Naphthyl)methanol <-> H+ + NADH + 2-Naphthaldehyde  (cytosol)
   Genes: WP_063353251.1 or WP_063354032.1 or WP_089179076.1
   KEGG R06927; MetaNetX MNXR110652

16. Trichloroethanol:NAD+ oxidoreductase (rxn04908_c0), EC 1.1.1.1
   H+ + NADH + Chloral hydrate -> H2O + NAD + Trichloroethanol  (cytosol)
   Genes: WP_063353251.1 or WP_063354032.1 or WP_089179076.1
   KEGG R07105; MetaNetX MNXR110813

17. alcophosphamide:NAD+ oxidoreductase (rxn11809_c0), EC 1.1.1.1
   H+ + NADH + Aldophosphamide <-> NAD + Alcophosphamide  (cytosol)
   Genes: WP_063353251.1 or WP_063354032.1 or WP_089179076.1
   KEGG R08281; MetaNetX MNXR111836

18. 2-phenyl-1,3-propanediol monocarbamate:NAD+ oxidoreductase (rxn11834_c0), EC 1.1.1.1
   NAD + 2-Phenyl-1,3-propanediol monocarbamate <-> H+ + NADH + 3-Carbamoyl-2-phenylpropionaldehyde  (cytosol)
   Genes: WP_063353251.1 or WP_063354032.1 or WP_089179076.1
   KEGG R08306; MetaNetX MNXR111858

19. 4-hydroxy-5-phenyltetrahydro-1,3-oxazin-2-one:NAD+ oxidoreductase (rxn11838_c0), EC 1.1.1.1
   NAD + 4-Hydroxy-5-phenyltetrahydro-1,3-oxazin-2-one <-> H+ + NADH + 5-Phenyl-1,3-oxazinane-2,4-dione  (cytosol)
   Genes: WP_063353251.1 or WP_063354032.1 or WP_089179076.1
   KEGG R08310; MetaNetX MNXR111862

20. trans-3-Chloro-2-propene-1-ol:NAD+ oxidoreductase (rxn14054_c0), EC 1.1.1.1
   NAD + trans-3-Chloro-2-propene-1-ol <-> H+ + NADH + 3-Chloroallyl aldehyde  (cytosol)
   Genes: WP_063353251.1 or WP_063354032.1 or WP_089179076.1
   KEGG R05233; MetaNetX MNXR109409

21. cis-3-Chloro-2-propene-1-ol:NAD+ oxidoreductase (rxn14089_c0), EC 1.1.1.1
   NAD + cis-3-Chloro-2-propene-1-ol <-> H+ + NADH + cis-3-Chloroallyl aldehyde  (cytosol)
   Genes: WP_063353251.1 or WP_063354032.1 or WP_089179076.1
   KEGG R05234; MetaNetX MNXR109410